Tetrahydrobiopterin metabolism in Acinetobacter baumannii OIFC109
Subsystem of AGORA2 Acinetobacter baumannii OIFC109, a genome-scale metabolic model of Acinetobacter baumannii OIFC109, version 2.01. It holds 3 reactions and 3 genes.

- 6,7-dihydrobiopterin + proton + Nicotinamide adenine dinucleotide - reduced => Nicotinamide adenine dinucleotide + 5,6,7,8-tetrahydrobiopterin in the cytosol. 6, 7-Dihydropteridine Reductase (EC 1.5.1.34), encoded by ACIN5109_RS15810 or ACIN5109_RS09265. MetaNetX MNXR97436.
- GTP + Water => 7,8-dihydroneopterin 3-triphosphate(4-) + Formate + proton in the cytosol. GTP Cyclohydrolase I (EC 3.5.4.16), encoded by 903892.3.622_1.peg. Rhea 17476; KEGG R00424; MetaNetX MNXR100453.
- 6,7-dihydrobiopterin + proton + Nicotinamide adenine dinucleotide phosphate - reduced => Nicotinamide adenine dinucleotide phosphate + 5,6,7,8-tetrahydrobiopterin in the cytosol. NADPH:6, 7-Dihydropteridine Oxidoreductase Ec:1.5.1.34, encoded by ACIN5109_RS09265 or ACIN5109_RS15810. MetaNetX MNXR105334.

Genes: ACIN5109_RS15810, ACIN5109_RS09265, 903892.3.622_1.peg